aerobic respiration II (cytochrome c) (yeast) in an organism or community that the file does not name
Subsystem of L_lactis_3A (DriesClose/Validation-PaRMMoSaHN), a genome-scale metabolic model of an organism or community that the file does not name. It holds 7 reactions and 7 genes.

1. NADH:ubiquinone oxidoreductase, EC 7.1.1.2, 1.6.5.3
   H+ + NADH + Q → NAD + QH2  (cytosol)
   Genes: EABAIN_01915 or EABAIN_04430 or EABAIN_04435

2. fumarate reductase, EC 1.3.5.1
   Fumarate + Menaquinol 8 → Succinate + Menaquinone 8  (cytosol)
   Genes: (EABAIN_02060 or EABAIN_06650 or EABAIN_06655) and EABAIN_06000

3. fumarate reductase complex (i.e. FRD, involved in anaerobic respiration, repressed in aerobic respiration), EC 1.3.5.1
   Succinate + Ubiquinone-8 → Fumarate + Ubiquinol-8  (cytosol)

4. fumarate reductase, EC 1.3.5.1
   Fumarate + 2-Demethylmenaquinol 8 → Succinate + 2-Demethylmenaquinone 8  (cytosol)
   Genes: (EABAIN_02060 or EABAIN_06650 or EABAIN_06655) and EABAIN_06000

5. Succinic dehydrogenase, EC 1.3.5.1
   Succinate + Ubiquinone-6 → Fumarate + Ubiquinol-6  (cytosol)

6. succinate dehydrogenase (menaquinol 7:0 proton), EC 1.3.5.1
   Fumarate [cytosol] + mql7 [extracellular space] ⇌ Succinate [cytosol] + Menaquinone 7 [extracellular space]
   Genes: (EABAIN_02060 or EABAIN_06650 or EABAIN_06655) and EABAIN_06000

7. succinate dehydrogenase (methylmenaquinol 7: 0proton), EC 1.3.5.1
   Fumarate [cytosol] + methymenaquinol 7 [extracellular space] → Succinate [cytosol] + methylmenaquinone 7 [extracellular space]
   Genes: (EABAIN_02060 or EABAIN_06650 or EABAIN_06655) and EABAIN_06000

Genes: EABAIN_01915, EABAIN_04430, EABAIN_04435, EABAIN_02060, EABAIN_06650, EABAIN_06655, EABAIN_06000